One subsystem of modelKMX_BGL (edkerk/pcSecYeastSpecies), a genome-scale metabolic model of an organism or community that the file does not name: 21465 reactions and 269 genes (part 79 of 97).
The model file names no subsystems; reactions are grouped by the subsystem or pathway that their identifiers have in BiGG, VMH, KEGG or MetaCyc, so a group may be only a fragment of its pathway.

16588. active diffusion: L-phenylalanine [e]=>[c]
   ATP [cytoplasm] + H2O [cytoplasm] + L-phenylalanine [extracellular] => H+ [cytoplasm] + ADP [cytoplasm] + phosphate [cytoplasm] + L-phenylalanine [cytoplasm]
   Genes: KLMA_40245

16589. active diffusion: L-phenylalanine [c]=>[e]
   ATP [cytoplasm] + H2O [cytoplasm] + L-phenylalanine [cytoplasm] => H+ [cytoplasm] + ADP [cytoplasm] + phosphate [cytoplasm] + L-phenylalanine [extracellular]
   Genes: KLMA_40245

16590. active diffusion: L-phenylalanine [e]=>[c]
   ATP [cytoplasm] + H2O [cytoplasm] + L-phenylalanine [extracellular] => H+ [cytoplasm] + ADP [cytoplasm] + phosphate [cytoplasm] + L-phenylalanine [cytoplasm]
   Genes: KLMA_10653

16591. active diffusion: L-phenylalanine [c]=>[e]
   ATP [cytoplasm] + H2O [cytoplasm] + L-phenylalanine [cytoplasm] => H+ [cytoplasm] + ADP [cytoplasm] + phosphate [cytoplasm] + L-phenylalanine [extracellular]
   Genes: KLMA_10653

16592. symport: H+, L-phenylalanine [e]=>[c]
   H+ [extracellular] + L-phenylalanine [extracellular] => H+ [cytoplasm] + L-phenylalanine [cytoplasm]
   Genes: KLMA_50040

16593. antiport: H+ vs L-phenylalanine [e]<=>[c]
   H+ [extracellular] + L-phenylalanine [cytoplasm] => H+ [cytoplasm] + L-phenylalanine [extracellular]
   Genes: KLMA_30001

16594. symport: H+, L-phenylalanine [e]=>[c]
   H+ [extracellular] + L-phenylalanine [extracellular] => H+ [cytoplasm] + L-phenylalanine [cytoplasm]
   Genes: KLMA_20833

16595. antiport: H+ vs L-phenylalanine [e]<=>[c]
   H+ [extracellular] + L-phenylalanine [cytoplasm] => H+ [cytoplasm] + L-phenylalanine [extracellular]
   Genes: KLMA_50001

16596. symport: H+, L-phenylalanine [e]=>[c]
   H+ [extracellular] + L-phenylalanine [extracellular] => H+ [cytoplasm] + L-phenylalanine [cytoplasm]
   Genes: KLMA_50637

16597. antiport: H+ vs L-phenylalanine [e]<=>[c]
   H+ [extracellular] + L-phenylalanine [cytoplasm] => H+ [cytoplasm] + L-phenylalanine [extracellular]
   Genes: KLMA_60558

16598. symport: H+, L-phenylalanine [e]=>[c]
   H+ [extracellular] + L-phenylalanine [extracellular] => H+ [cytoplasm] + L-phenylalanine [cytoplasm]
   Genes: KLMA_10106

16599. antiport: H+ vs L-phenylalanine [e]<=>[c]
   H+ [extracellular] + L-phenylalanine [cytoplasm] => H+ [cytoplasm] + L-phenylalanine [extracellular]
   Genes: KLMA_70001

16600. symport: H+, L-phenylalanine [e]=>[c]
   H+ [extracellular] + L-phenylalanine [extracellular] => H+ [cytoplasm] + L-phenylalanine [cytoplasm]
   Genes: KLMA_60074

16601. antiport: H+ vs L-phenylalanine [e]<=>[c]
   H+ [extracellular] + L-phenylalanine [cytoplasm] => H+ [cytoplasm] + L-phenylalanine [extracellular]
   Genes: KLMA_20366

16602. symport: H+, L-phenylalanine [e]=>[c]
   H+ [extracellular] + L-phenylalanine [extracellular] => H+ [cytoplasm] + L-phenylalanine [cytoplasm]
   Genes: KLMA_10394

16603. antiport: H+ vs L-phenylalanine [e]<=>[c]
   H+ [extracellular] + L-phenylalanine [cytoplasm] => H+ [cytoplasm] + L-phenylalanine [extracellular]
   Genes: KLMA_30073

16604. symport: H+, L-phenylalanine [e]=>[c]
   H+ [extracellular] + L-phenylalanine [extracellular] => H+ [cytoplasm] + L-phenylalanine [cytoplasm]
   Genes: KLMA_10071

16605. antiport: H+ vs L-phenylalanine [e]<=>[c]
   H+ [extracellular] + L-phenylalanine [cytoplasm] => H+ [cytoplasm] + L-phenylalanine [extracellular]
   Genes: KLMA_50233

16606. symport: H+, L-phenylalanine [e]=>[c]
   H+ [extracellular] + L-phenylalanine [extracellular] => H+ [cytoplasm] + L-phenylalanine [cytoplasm]
   Genes: KLMA_80054

16607. antiport: H+ vs L-phenylalanine [e]<=>[c]
   H+ [extracellular] + L-phenylalanine [cytoplasm] => H+ [cytoplasm] + L-phenylalanine [extracellular]
   Genes: KLMA_50232

16608. symport: H+, L-phenylalanine [e]=>[c]
   H+ [extracellular] + L-phenylalanine [extracellular] => H+ [cytoplasm] + L-phenylalanine [cytoplasm]
   Genes: KLMA_30509

16609. antiport: H+ vs L-phenylalanine [e]<=>[c]
   H+ [extracellular] + L-phenylalanine [cytoplasm] => H+ [cytoplasm] + L-phenylalanine [extracellular]
   Genes: KLMA_10532

16610. symport: H+, L-phenylalanine [e]=>[c]
   H+ [extracellular] + L-phenylalanine [extracellular] => H+ [cytoplasm] + L-phenylalanine [cytoplasm]
   Genes: KLMA_10107

16611. antiport: H+ vs L-phenylalanine [e]<=>[c]
   H+ [extracellular] + L-phenylalanine [cytoplasm] => H+ [cytoplasm] + L-phenylalanine [extracellular]
   Genes: KLMA_40096

16612. symport: H+, L-phenylalanine [e]=>[c]
   H+ [extracellular] + L-phenylalanine [extracellular] => H+ [cytoplasm] + L-phenylalanine [cytoplasm]
   Genes: KLMA_30073

16613. antiport: H+ vs L-phenylalanine [e]<=>[c]
   H+ [extracellular] + L-phenylalanine [cytoplasm] => H+ [cytoplasm] + L-phenylalanine [extracellular]
   Genes: KLMA_80174

16614. symport: H+, L-phenylalanine [e]=>[c]
   H+ [extracellular] + L-phenylalanine [extracellular] => H+ [cytoplasm] + L-phenylalanine [cytoplasm]
   Genes: KLMA_70214

16615. antiport: H+ vs L-phenylalanine [e]<=>[c]
   H+ [extracellular] + L-phenylalanine [cytoplasm] => H+ [cytoplasm] + L-phenylalanine [extracellular]
   Genes: KLMA_20544

16616. symport: H+, L-phenylalanine [e]=>[c]
   H+ [extracellular] + L-phenylalanine [extracellular] => H+ [cytoplasm] + L-phenylalanine [cytoplasm]
   Genes: KLMA_80416

16617. antiport: H+ vs L-phenylalanine [e]<=>[c]
   H+ [extracellular] + L-phenylalanine [cytoplasm] => H+ [cytoplasm] + L-phenylalanine [extracellular]
   Genes: KLMA_20151

16618. symport: H+, L-phenylalanine [e]=>[c]
   H+ [extracellular] + L-phenylalanine [extracellular] => H+ [cytoplasm] + L-phenylalanine [cytoplasm]
   Genes: KLMA_30017

16619. antiport: H+ vs L-phenylalanine [e]<=>[c]
   H+ [extracellular] + L-phenylalanine [cytoplasm] => H+ [cytoplasm] + L-phenylalanine [extracellular]
   Genes: KLMA_40084

16620. symport: H+, L-phenylalanine [e]=>[c]
   H+ [extracellular] + L-phenylalanine [extracellular] => H+ [cytoplasm] + L-phenylalanine [cytoplasm]
   Genes: KLMA_60221

16621. antiport: H+ vs L-phenylalanine [e]<=>[c]
   H+ [extracellular] + L-phenylalanine [cytoplasm] => H+ [cytoplasm] + L-phenylalanine [extracellular]
   Genes: KLMA_50139

16622. symport: H+, L-phenylalanine [e]=>[c]
   H+ [extracellular] + L-phenylalanine [extracellular] => H+ [cytoplasm] + L-phenylalanine [cytoplasm]
   Genes: KLMA_50232

16623. antiport: H+ vs L-phenylalanine [e]<=>[c]
   H+ [extracellular] + L-phenylalanine [cytoplasm] => H+ [cytoplasm] + L-phenylalanine [extracellular]
   Genes: KLMA_40123

16624. symport: H+, L-phenylalanine [e]=>[c]
   H+ [extracellular] + L-phenylalanine [extracellular] => H+ [cytoplasm] + L-phenylalanine [cytoplasm]
   Genes: KLMA_30352

16625. antiport: H+ vs L-phenylalanine [e]<=>[c]
   H+ [extracellular] + L-phenylalanine [cytoplasm] => H+ [cytoplasm] + L-phenylalanine [extracellular]
   Genes: KLMA_60074

16626. symport: H+, L-phenylalanine [e]=>[c]
   H+ [extracellular] + L-phenylalanine [extracellular] => H+ [cytoplasm] + L-phenylalanine [cytoplasm]
   Genes: KLMA_50507

16627. antiport: H+ vs L-phenylalanine [e]<=>[c]
   H+ [extracellular] + L-phenylalanine [cytoplasm] => H+ [cytoplasm] + L-phenylalanine [extracellular]
   Genes: KLMA_10789

16628. symport: H+, L-phenylalanine [e]=>[c]
   H+ [extracellular] + L-phenylalanine [extracellular] => H+ [cytoplasm] + L-phenylalanine [cytoplasm]
   Genes: KLMA_10532

16629. antiport: H+ vs L-phenylalanine [e]<=>[c]
   H+ [extracellular] + L-phenylalanine [cytoplasm] => H+ [cytoplasm] + L-phenylalanine [extracellular]
   Genes: KLMA_10394

16630. symport: H+, L-phenylalanine [e]=>[c]
   H+ [extracellular] + L-phenylalanine [extracellular] => H+ [cytoplasm] + L-phenylalanine [cytoplasm]
   Genes: KLMA_10386

16631. antiport: H+ vs L-phenylalanine [e]<=>[c]
   H+ [extracellular] + L-phenylalanine [cytoplasm] => H+ [cytoplasm] + L-phenylalanine [extracellular]
   Genes: KLMA_10071

16632. symport: H+, L-phenylalanine [e]=>[c]
   H+ [extracellular] + L-phenylalanine [extracellular] => H+ [cytoplasm] + L-phenylalanine [cytoplasm]
   Genes: KLMA_70384

16633. antiport: H+ vs L-phenylalanine [e]<=>[c]
   H+ [extracellular] + L-phenylalanine [cytoplasm] => H+ [cytoplasm] + L-phenylalanine [extracellular]
   Genes: KLMA_80054

16634. symport: H+, L-phenylalanine [e]=>[c]
   H+ [extracellular] + L-phenylalanine [extracellular] => H+ [cytoplasm] + L-phenylalanine [cytoplasm]
   Genes: KLMA_80006

16635. antiport: H+ vs L-phenylalanine [e]<=>[c]
   H+ [extracellular] + L-phenylalanine [cytoplasm] => H+ [cytoplasm] + L-phenylalanine [extracellular]
   Genes: KLMA_80071

16636. symport: H+, L-phenylalanine [e]=>[c]
   H+ [extracellular] + L-phenylalanine [extracellular] => H+ [cytoplasm] + L-phenylalanine [cytoplasm]
   Genes: KLMA_10102

16637. antiport: H+ vs L-phenylalanine [e]<=>[c]
   H+ [extracellular] + L-phenylalanine [cytoplasm] => H+ [cytoplasm] + L-phenylalanine [extracellular]
   Genes: KLMA_10009

16638. symport: H+, L-phenylalanine [e]=>[c]
   H+ [extracellular] + L-phenylalanine [extracellular] => H+ [cytoplasm] + L-phenylalanine [cytoplasm]
   Genes: KLMA_80007

16639. diffusion: L-phenylalanine [e]<=>[c]
   L-phenylalanine [cytoplasm] => L-phenylalanine [extracellular]
   Genes: KLMA_10311

16640. symport: H+, L-phenylalanine [e]=>[c]
   H+ [extracellular] + L-phenylalanine [extracellular] => H+ [cytoplasm] + L-phenylalanine [cytoplasm]
   Genes: KLMA_60557

16641. symport: H+, L-phenylalanine [e]=>[c]
   H+ [extracellular] + L-phenylalanine [extracellular] => H+ [cytoplasm] + L-phenylalanine [cytoplasm]
   Genes: KLMA_70424

16642. symport: H+, L-phenylalanine [e]=>[c]
   H+ [extracellular] + L-phenylalanine [extracellular] => H+ [cytoplasm] + L-phenylalanine [cytoplasm]
   Genes: KLMA_80233

16643. symport: H+, L-phenylalanine [e]=>[c]
   H+ [extracellular] + L-phenylalanine [extracellular] => H+ [cytoplasm] + L-phenylalanine [cytoplasm]
   Genes: KLMA_70152

16644. symport: H+, L-phenylalanine [e]=>[c]
   H+ [extracellular] + L-phenylalanine [extracellular] => H+ [cytoplasm] + L-phenylalanine [cytoplasm]
   Genes: KLMA_80122

16645. symport: H+, L-phenylalanine [e]=>[c]
   H+ [extracellular] + L-phenylalanine [extracellular] => H+ [cytoplasm] + L-phenylalanine [cytoplasm]
   Genes: KLMA_40123

16646. symport: H+, L-phenylalanine [e]=>[c]
   H+ [extracellular] + L-phenylalanine [extracellular] => H+ [cytoplasm] + L-phenylalanine [cytoplasm]
   Genes: KLMA_10005

16647. antiport: H+ vs L-phenylalanine [e]<=>[c]
   H+ [cytoplasm] + L-phenylalanine [extracellular] => H+ [extracellular] + L-phenylalanine [cytoplasm]
   Genes: KLMA_30001

16648. antiport: H+ vs L-phenylalanine [e]<=>[c]
   H+ [cytoplasm] + L-phenylalanine [extracellular] => H+ [extracellular] + L-phenylalanine [cytoplasm]
   Genes: KLMA_50001

16649. antiport: H+ vs L-phenylalanine [e]<=>[c]
   H+ [cytoplasm] + L-phenylalanine [extracellular] => H+ [extracellular] + L-phenylalanine [cytoplasm]
   Genes: KLMA_60558

16650. antiport: H+ vs L-phenylalanine [e]<=>[c]
   H+ [cytoplasm] + L-phenylalanine [extracellular] => H+ [extracellular] + L-phenylalanine [cytoplasm]
   Genes: KLMA_70001

16651. antiport: H+ vs L-phenylalanine [e]<=>[c]
   H+ [cytoplasm] + L-phenylalanine [extracellular] => H+ [extracellular] + L-phenylalanine [cytoplasm]
   Genes: KLMA_20366

16652. antiport: H+ vs L-phenylalanine [e]<=>[c]
   H+ [cytoplasm] + L-phenylalanine [extracellular] => H+ [extracellular] + L-phenylalanine [cytoplasm]
   Genes: KLMA_30073

16653. antiport: H+ vs L-phenylalanine [e]<=>[c]
   H+ [cytoplasm] + L-phenylalanine [extracellular] => H+ [extracellular] + L-phenylalanine [cytoplasm]
   Genes: KLMA_50233

16654. antiport: H+ vs L-phenylalanine [e]<=>[c]
   H+ [cytoplasm] + L-phenylalanine [extracellular] => H+ [extracellular] + L-phenylalanine [cytoplasm]
   Genes: KLMA_50232

16655. antiport: H+ vs L-phenylalanine [e]<=>[c]
   H+ [cytoplasm] + L-phenylalanine [extracellular] => H+ [extracellular] + L-phenylalanine [cytoplasm]
   Genes: KLMA_10532

16656. antiport: H+ vs L-phenylalanine [e]<=>[c]
   H+ [cytoplasm] + L-phenylalanine [extracellular] => H+ [extracellular] + L-phenylalanine [cytoplasm]
   Genes: KLMA_40096

16657. antiport: H+ vs L-phenylalanine [e]<=>[c]
   H+ [cytoplasm] + L-phenylalanine [extracellular] => H+ [extracellular] + L-phenylalanine [cytoplasm]
   Genes: KLMA_80174

16658. antiport: H+ vs L-phenylalanine [e]<=>[c]
   H+ [cytoplasm] + L-phenylalanine [extracellular] => H+ [extracellular] + L-phenylalanine [cytoplasm]
   Genes: KLMA_20544

16659. antiport: H+ vs L-phenylalanine [e]<=>[c]
   H+ [cytoplasm] + L-phenylalanine [extracellular] => H+ [extracellular] + L-phenylalanine [cytoplasm]
   Genes: KLMA_20151

16660. antiport: H+ vs L-phenylalanine [e]<=>[c]
   H+ [cytoplasm] + L-phenylalanine [extracellular] => H+ [extracellular] + L-phenylalanine [cytoplasm]
   Genes: KLMA_40084

16661. antiport: H+ vs L-phenylalanine [e]<=>[c]
   H+ [cytoplasm] + L-phenylalanine [extracellular] => H+ [extracellular] + L-phenylalanine [cytoplasm]
   Genes: KLMA_50139

16662. antiport: H+ vs L-phenylalanine [e]<=>[c]
   H+ [cytoplasm] + L-phenylalanine [extracellular] => H+ [extracellular] + L-phenylalanine [cytoplasm]
   Genes: KLMA_40123

16663. antiport: H+ vs L-phenylalanine [e]<=>[c]
   H+ [cytoplasm] + L-phenylalanine [extracellular] => H+ [extracellular] + L-phenylalanine [cytoplasm]
   Genes: KLMA_60074

16664. antiport: H+ vs L-phenylalanine [e]<=>[c]
   H+ [cytoplasm] + L-phenylalanine [extracellular] => H+ [extracellular] + L-phenylalanine [cytoplasm]
   Genes: KLMA_10789

16665. antiport: H+ vs L-phenylalanine [e]<=>[c]
   H+ [cytoplasm] + L-phenylalanine [extracellular] => H+ [extracellular] + L-phenylalanine [cytoplasm]
   Genes: KLMA_10394

16666. antiport: H+ vs L-phenylalanine [e]<=>[c]
   H+ [cytoplasm] + L-phenylalanine [extracellular] => H+ [extracellular] + L-phenylalanine [cytoplasm]
   Genes: KLMA_10071

16667. antiport: H+ vs L-phenylalanine [e]<=>[c]
   H+ [cytoplasm] + L-phenylalanine [extracellular] => H+ [extracellular] + L-phenylalanine [cytoplasm]
   Genes: KLMA_80054

16668. antiport: H+ vs L-phenylalanine [e]<=>[c]
   H+ [cytoplasm] + L-phenylalanine [extracellular] => H+ [extracellular] + L-phenylalanine [cytoplasm]
   Genes: KLMA_80071

16669. antiport: H+ vs L-phenylalanine [e]<=>[c]
   H+ [cytoplasm] + L-phenylalanine [extracellular] => H+ [extracellular] + L-phenylalanine [cytoplasm]
   Genes: KLMA_10009

16670. diffusion: L-phenylalanine [e]<=>[c]
   L-phenylalanine [extracellular] => L-phenylalanine [cytoplasm]
   Genes: KLMA_10311

16671. active diffusion: L-proline [c]=>[e]
   ATP [cytoplasm] + H2O [cytoplasm] + L-proline [cytoplasm] => H+ [cytoplasm] + ADP [cytoplasm] + phosphate [cytoplasm] + L-proline [extracellular]
   Genes: KLMA_20471

16672. active diffusion: L-proline [e]=>[c]
   ATP [cytoplasm] + H2O [cytoplasm] + L-proline [extracellular] => H+ [cytoplasm] + ADP [cytoplasm] + phosphate [cytoplasm] + L-proline [cytoplasm]
   Genes: KLMA_10655

16673. active diffusion: L-proline [c]=>[e]
   ATP [cytoplasm] + H2O [cytoplasm] + L-proline [cytoplasm] => H+ [cytoplasm] + ADP [cytoplasm] + phosphate [cytoplasm] + L-proline [extracellular]
   Genes: KLMA_10655

16674. active diffusion: L-proline [e]=>[c]
   ATP [cytoplasm] + H2O [cytoplasm] + L-proline [extracellular] => H+ [cytoplasm] + ADP [cytoplasm] + phosphate [cytoplasm] + L-proline [cytoplasm]
   Genes: KLMA_40244

16675. active diffusion: L-proline [c]=>[e]
   ATP [cytoplasm] + H2O [cytoplasm] + L-proline [cytoplasm] => H+ [cytoplasm] + ADP [cytoplasm] + phosphate [cytoplasm] + L-proline [extracellular]
   Genes: KLMA_40244

16676. active diffusion: L-proline [e]=>[c]
   ATP [cytoplasm] + H2O [cytoplasm] + L-proline [extracellular] => H+ [cytoplasm] + ADP [cytoplasm] + phosphate [cytoplasm] + L-proline [cytoplasm]
   Genes: KLMA_40245

16677. active diffusion: L-proline [c]=>[e]
   ATP [cytoplasm] + H2O [cytoplasm] + L-proline [cytoplasm] => H+ [cytoplasm] + ADP [cytoplasm] + phosphate [cytoplasm] + L-proline [extracellular]
   Genes: KLMA_40245

16678. active diffusion: L-proline [e]=>[c]
   ATP [cytoplasm] + H2O [cytoplasm] + L-proline [extracellular] => H+ [cytoplasm] + ADP [cytoplasm] + phosphate [cytoplasm] + L-proline [cytoplasm]
   Genes: KLMA_10653

16679. active diffusion: L-proline [c]=>[e]
   ATP [cytoplasm] + H2O [cytoplasm] + L-proline [cytoplasm] => H+ [cytoplasm] + ADP [cytoplasm] + phosphate [cytoplasm] + L-proline [extracellular]
   Genes: KLMA_10653

16680. symport: H+, L-proline [e]<=>[c]
   H+ [extracellular] + L-proline [extracellular] => H+ [cytoplasm] + L-proline [cytoplasm]
   Genes: KLMA_20258

16681. symport: H+, L-proline [e]<=>[c]
   H+ [cytoplasm] + L-proline [cytoplasm] => H+ [extracellular] + L-proline [extracellular]
   Genes: KLMA_20258

16682. symport: H+, L-proline [e]<=>[c]
   H+ [extracellular] + L-proline [extracellular] => H+ [cytoplasm] + L-proline [cytoplasm]
   Genes: KLMA_60073

16683. symport: H+, L-proline [e]<=>[c]
   H+ [cytoplasm] + L-proline [cytoplasm] => H+ [extracellular] + L-proline [extracellular]
   Genes: KLMA_60073

16684. symport: H+, L-proline [e]=>[c]
   H+ [extracellular] + L-proline [extracellular] => H+ [cytoplasm] + L-proline [cytoplasm]
   Genes: KLMA_50040

16685. antiport: H+ vs L-proline [e]<=>[c]
   H+ [extracellular] + L-proline [cytoplasm] => H+ [cytoplasm] + L-proline [extracellular]
   Genes: KLMA_30001

16686. symport: H+, L-proline [e]=>[c]
   H+ [extracellular] + L-proline [extracellular] => H+ [cytoplasm] + L-proline [cytoplasm]
   Genes: KLMA_20833

16687. antiport: H+ vs L-proline [e]<=>[c]
   H+ [extracellular] + L-proline [cytoplasm] => H+ [cytoplasm] + L-proline [extracellular]
   Genes: KLMA_50001

16688. symport: H+, L-proline [e]=>[c]
   H+ [extracellular] + L-proline [extracellular] => H+ [cytoplasm] + L-proline [cytoplasm]
   Genes: KLMA_50637

16689. antiport: H+ vs L-proline [e]<=>[c]
   H+ [extracellular] + L-proline [cytoplasm] => H+ [cytoplasm] + L-proline [extracellular]
   Genes: KLMA_60558

16690. symport: H+, L-proline [e]=>[c]
   H+ [extracellular] + L-proline [extracellular] => H+ [cytoplasm] + L-proline [cytoplasm]
   Genes: KLMA_10106

16691. antiport: H+ vs L-proline [e]<=>[c]
   H+ [extracellular] + L-proline [cytoplasm] => H+ [cytoplasm] + L-proline [extracellular]
   Genes: KLMA_70001

16692. symport: H+, L-proline [e]=>[c]
   H+ [extracellular] + L-proline [extracellular] => H+ [cytoplasm] + L-proline [cytoplasm]
   Genes: KLMA_60074

16693. antiport: H+ vs L-proline [e]<=>[c]
   H+ [extracellular] + L-proline [cytoplasm] => H+ [cytoplasm] + L-proline [extracellular]
   Genes: KLMA_20366

16694. symport: H+, L-proline [e]=>[c]
   H+ [extracellular] + L-proline [extracellular] => H+ [cytoplasm] + L-proline [cytoplasm]
   Genes: KLMA_10394

16695. antiport: H+ vs L-proline [e]<=>[c]
   H+ [extracellular] + L-proline [cytoplasm] => H+ [cytoplasm] + L-proline [extracellular]
   Genes: KLMA_30073

16696. symport: H+, L-proline [e]=>[c]
   H+ [extracellular] + L-proline [extracellular] => H+ [cytoplasm] + L-proline [cytoplasm]
   Genes: KLMA_10071

16697. antiport: H+ vs L-proline [e]<=>[c]
   H+ [extracellular] + L-proline [cytoplasm] => H+ [cytoplasm] + L-proline [extracellular]
   Genes: KLMA_50233

16698. symport: H+, L-proline [e]=>[c]
   H+ [extracellular] + L-proline [extracellular] => H+ [cytoplasm] + L-proline [cytoplasm]
   Genes: KLMA_80054

16699. antiport: H+ vs L-proline [e]<=>[c]
   H+ [extracellular] + L-proline [cytoplasm] => H+ [cytoplasm] + L-proline [extracellular]
   Genes: KLMA_50232

16700. symport: H+, L-proline [e]=>[c]
   H+ [extracellular] + L-proline [extracellular] => H+ [cytoplasm] + L-proline [cytoplasm]
   Genes: KLMA_30509

16701. antiport: H+ vs L-proline [e]<=>[c]
   H+ [extracellular] + L-proline [cytoplasm] => H+ [cytoplasm] + L-proline [extracellular]
   Genes: KLMA_10532

16702. symport: H+, L-proline [e]=>[c]
   H+ [extracellular] + L-proline [extracellular] => H+ [cytoplasm] + L-proline [cytoplasm]
   Genes: KLMA_10107

16703. antiport: H+ vs L-proline [e]<=>[c]
   H+ [extracellular] + L-proline [cytoplasm] => H+ [cytoplasm] + L-proline [extracellular]
   Genes: KLMA_40096

16704. symport: H+, L-proline [e]=>[c]
   H+ [extracellular] + L-proline [extracellular] => H+ [cytoplasm] + L-proline [cytoplasm]
   Genes: KLMA_30073

16705. antiport: H+ vs L-proline [e]<=>[c]
   H+ [extracellular] + L-proline [cytoplasm] => H+ [cytoplasm] + L-proline [extracellular]
   Genes: KLMA_80174

16706. symport: H+, L-proline [e]=>[c]
   H+ [extracellular] + L-proline [extracellular] => H+ [cytoplasm] + L-proline [cytoplasm]
   Genes: KLMA_70214

16707. antiport: H+ vs L-proline [e]<=>[c]
   H+ [extracellular] + L-proline [cytoplasm] => H+ [cytoplasm] + L-proline [extracellular]
   Genes: KLMA_20544

16708. symport: H+, L-proline [e]=>[c]
   H+ [extracellular] + L-proline [extracellular] => H+ [cytoplasm] + L-proline [cytoplasm]
   Genes: KLMA_80416

16709. antiport: H+ vs L-proline [e]<=>[c]
   H+ [extracellular] + L-proline [cytoplasm] => H+ [cytoplasm] + L-proline [extracellular]
   Genes: KLMA_20151

16710. symport: H+, L-proline [e]=>[c]
   H+ [extracellular] + L-proline [extracellular] => H+ [cytoplasm] + L-proline [cytoplasm]
   Genes: KLMA_30017

16711. antiport: H+ vs L-proline [e]<=>[c]
   H+ [extracellular] + L-proline [cytoplasm] => H+ [cytoplasm] + L-proline [extracellular]
   Genes: KLMA_40084

16712. symport: H+, L-proline [e]=>[c]
   H+ [extracellular] + L-proline [extracellular] => H+ [cytoplasm] + L-proline [cytoplasm]
   Genes: KLMA_60221

16713. antiport: H+ vs L-proline [e]<=>[c]
   H+ [extracellular] + L-proline [cytoplasm] => H+ [cytoplasm] + L-proline [extracellular]
   Genes: KLMA_50139

16714. symport: H+, L-proline [e]=>[c]
   H+ [extracellular] + L-proline [extracellular] => H+ [cytoplasm] + L-proline [cytoplasm]
   Genes: KLMA_50232

16715. antiport: H+ vs L-proline [e]<=>[c]
   H+ [extracellular] + L-proline [cytoplasm] => H+ [cytoplasm] + L-proline [extracellular]
   Genes: KLMA_40123

16716. symport: H+, L-proline [e]=>[c]
   H+ [extracellular] + L-proline [extracellular] => H+ [cytoplasm] + L-proline [cytoplasm]
   Genes: KLMA_30352

16717. antiport: H+ vs L-proline [e]<=>[c]
   H+ [extracellular] + L-proline [cytoplasm] => H+ [cytoplasm] + L-proline [extracellular]
   Genes: KLMA_60074

16718. symport: H+, L-proline [e]=>[c]
   H+ [extracellular] + L-proline [extracellular] => H+ [cytoplasm] + L-proline [cytoplasm]
   Genes: KLMA_50507

16719. antiport: H+ vs L-proline [e]<=>[c]
   H+ [extracellular] + L-proline [cytoplasm] => H+ [cytoplasm] + L-proline [extracellular]
   Genes: KLMA_10789

16720. symport: H+, L-proline [e]=>[c]
   H+ [extracellular] + L-proline [extracellular] => H+ [cytoplasm] + L-proline [cytoplasm]
   Genes: KLMA_10532

16721. antiport: H+ vs L-proline [e]<=>[c]
   H+ [extracellular] + L-proline [cytoplasm] => H+ [cytoplasm] + L-proline [extracellular]
   Genes: KLMA_10394

16722. symport: H+, L-proline [e]=>[c]
   H+ [extracellular] + L-proline [extracellular] => H+ [cytoplasm] + L-proline [cytoplasm]
   Genes: KLMA_10386

16723. antiport: H+ vs L-proline [e]<=>[c]
   H+ [extracellular] + L-proline [cytoplasm] => H+ [cytoplasm] + L-proline [extracellular]
   Genes: KLMA_10071

16724. symport: H+, L-proline [e]=>[c]
   H+ [extracellular] + L-proline [extracellular] => H+ [cytoplasm] + L-proline [cytoplasm]
   Genes: KLMA_70384

16725. antiport: H+ vs L-proline [e]<=>[c]
   H+ [extracellular] + L-proline [cytoplasm] => H+ [cytoplasm] + L-proline [extracellular]
   Genes: KLMA_80054

16726. symport: H+, L-proline [e]=>[c]
   H+ [extracellular] + L-proline [extracellular] => H+ [cytoplasm] + L-proline [cytoplasm]
   Genes: KLMA_80006

16727. antiport: H+ vs L-proline [e]<=>[c]
   H+ [extracellular] + L-proline [cytoplasm] => H+ [cytoplasm] + L-proline [extracellular]
   Genes: KLMA_80071

16728. symport: H+, L-proline [e]=>[c]
   H+ [extracellular] + L-proline [extracellular] => H+ [cytoplasm] + L-proline [cytoplasm]
   Genes: KLMA_10102

16729. antiport: H+ vs L-proline [e]<=>[c]
   H+ [extracellular] + L-proline [cytoplasm] => H+ [cytoplasm] + L-proline [extracellular]
   Genes: KLMA_10009

16730. symport: H+, L-proline [e]=>[c]
   H+ [extracellular] + L-proline [extracellular] => H+ [cytoplasm] + L-proline [cytoplasm]
   Genes: KLMA_80007

16731. symport: H+, L-proline [e]=>[c]
   H+ [extracellular] + L-proline [extracellular] => H+ [cytoplasm] + L-proline [cytoplasm]
   Genes: KLMA_60557

16732. symport: H+, L-proline [e]=>[c]
   H+ [extracellular] + L-proline [extracellular] => H+ [cytoplasm] + L-proline [cytoplasm]
   Genes: KLMA_70424

16733. symport: H+, L-proline [e]=>[c]
   H+ [extracellular] + L-proline [extracellular] => H+ [cytoplasm] + L-proline [cytoplasm]
   Genes: KLMA_80233

16734. symport: H+, L-proline [e]=>[c]
   H+ [extracellular] + L-proline [extracellular] => H+ [cytoplasm] + L-proline [cytoplasm]
   Genes: KLMA_70152

16735. symport: H+, L-proline [e]=>[c]
   H+ [extracellular] + L-proline [extracellular] => H+ [cytoplasm] + L-proline [cytoplasm]
   Genes: KLMA_80122

16736. symport: H+, L-proline [e]=>[c]
   H+ [extracellular] + L-proline [extracellular] => H+ [cytoplasm] + L-proline [cytoplasm]
   Genes: KLMA_40123

16737. symport: H+, L-proline [e]=>[c]
   H+ [extracellular] + L-proline [extracellular] => H+ [cytoplasm] + L-proline [cytoplasm]
   Genes: KLMA_10005

16738. antiport: H+ vs L-proline [e]<=>[c]
   H+ [cytoplasm] + L-proline [extracellular] => H+ [extracellular] + L-proline [cytoplasm]
   Genes: KLMA_30001

16739. antiport: H+ vs L-proline [e]<=>[c]
   H+ [cytoplasm] + L-proline [extracellular] => H+ [extracellular] + L-proline [cytoplasm]
   Genes: KLMA_50001

16740. antiport: H+ vs L-proline [e]<=>[c]
   H+ [cytoplasm] + L-proline [extracellular] => H+ [extracellular] + L-proline [cytoplasm]
   Genes: KLMA_60558

16741. antiport: H+ vs L-proline [e]<=>[c]
   H+ [cytoplasm] + L-proline [extracellular] => H+ [extracellular] + L-proline [cytoplasm]
   Genes: KLMA_70001

16742. antiport: H+ vs L-proline [e]<=>[c]
   H+ [cytoplasm] + L-proline [extracellular] => H+ [extracellular] + L-proline [cytoplasm]
   Genes: KLMA_20366

16743. antiport: H+ vs L-proline [e]<=>[c]
   H+ [cytoplasm] + L-proline [extracellular] => H+ [extracellular] + L-proline [cytoplasm]
   Genes: KLMA_30073

16744. antiport: H+ vs L-proline [e]<=>[c]
   H+ [cytoplasm] + L-proline [extracellular] => H+ [extracellular] + L-proline [cytoplasm]
   Genes: KLMA_50233

16745. antiport: H+ vs L-proline [e]<=>[c]
   H+ [cytoplasm] + L-proline [extracellular] => H+ [extracellular] + L-proline [cytoplasm]
   Genes: KLMA_50232

16746. antiport: H+ vs L-proline [e]<=>[c]
   H+ [cytoplasm] + L-proline [extracellular] => H+ [extracellular] + L-proline [cytoplasm]
   Genes: KLMA_10532

16747. antiport: H+ vs L-proline [e]<=>[c]
   H+ [cytoplasm] + L-proline [extracellular] => H+ [extracellular] + L-proline [cytoplasm]
   Genes: KLMA_40096

16748. antiport: H+ vs L-proline [e]<=>[c]
   H+ [cytoplasm] + L-proline [extracellular] => H+ [extracellular] + L-proline [cytoplasm]
   Genes: KLMA_80174

16749. antiport: H+ vs L-proline [e]<=>[c]
   H+ [cytoplasm] + L-proline [extracellular] => H+ [extracellular] + L-proline [cytoplasm]
   Genes: KLMA_20544

16750. antiport: H+ vs L-proline [e]<=>[c]
   H+ [cytoplasm] + L-proline [extracellular] => H+ [extracellular] + L-proline [cytoplasm]
   Genes: KLMA_20151

16751. antiport: H+ vs L-proline [e]<=>[c]
   H+ [cytoplasm] + L-proline [extracellular] => H+ [extracellular] + L-proline [cytoplasm]
   Genes: KLMA_40084

16752. antiport: H+ vs L-proline [e]<=>[c]
   H+ [cytoplasm] + L-proline [extracellular] => H+ [extracellular] + L-proline [cytoplasm]
   Genes: KLMA_50139

16753. antiport: H+ vs L-proline [e]<=>[c]
   H+ [cytoplasm] + L-proline [extracellular] => H+ [extracellular] + L-proline [cytoplasm]
   Genes: KLMA_40123

16754. antiport: H+ vs L-proline [e]<=>[c]
   H+ [cytoplasm] + L-proline [extracellular] => H+ [extracellular] + L-proline [cytoplasm]
   Genes: KLMA_60074

16755. antiport: H+ vs L-proline [e]<=>[c]
   H+ [cytoplasm] + L-proline [extracellular] => H+ [extracellular] + L-proline [cytoplasm]
   Genes: KLMA_10789

16756. antiport: H+ vs L-proline [e]<=>[c]
   H+ [cytoplasm] + L-proline [extracellular] => H+ [extracellular] + L-proline [cytoplasm]
   Genes: KLMA_10394

16757. antiport: H+ vs L-proline [e]<=>[c]
   H+ [cytoplasm] + L-proline [extracellular] => H+ [extracellular] + L-proline [cytoplasm]
   Genes: KLMA_10071

16758. antiport: H+ vs L-proline [e]<=>[c]
   H+ [cytoplasm] + L-proline [extracellular] => H+ [extracellular] + L-proline [cytoplasm]
   Genes: KLMA_80054

16759. antiport: H+ vs L-proline [e]<=>[c]
   H+ [cytoplasm] + L-proline [extracellular] => H+ [extracellular] + L-proline [cytoplasm]
   Genes: KLMA_80071

16760. antiport: H+ vs L-proline [e]<=>[c]
   H+ [cytoplasm] + L-proline [extracellular] => H+ [extracellular] + L-proline [cytoplasm]
   Genes: KLMA_10009

16761. active diffusion: L-tryptophan [c]=>[e]
   ATP [cytoplasm] + H2O [cytoplasm] + L-tryptophan [cytoplasm] => H+ [cytoplasm] + ADP [cytoplasm] + phosphate [cytoplasm] + L-tryptophan [extracellular]
   Genes: KLMA_20471

16762. active diffusion: L-tryptophan [e]=>[c]
   ATP [cytoplasm] + H2O [cytoplasm] + L-tryptophan [extracellular] => H+ [cytoplasm] + ADP [cytoplasm] + phosphate [cytoplasm] + L-tryptophan [cytoplasm]
   Genes: KLMA_10655

16763. active diffusion: L-tryptophan [c]=>[e]
   ATP [cytoplasm] + H2O [cytoplasm] + L-tryptophan [cytoplasm] => H+ [cytoplasm] + ADP [cytoplasm] + phosphate [cytoplasm] + L-tryptophan [extracellular]
   Genes: KLMA_10655

16764. active diffusion: L-tryptophan [e]=>[c]
   ATP [cytoplasm] + H2O [cytoplasm] + L-tryptophan [extracellular] => H+ [cytoplasm] + ADP [cytoplasm] + phosphate [cytoplasm] + L-tryptophan [cytoplasm]
   Genes: KLMA_40244

16765. active diffusion: L-tryptophan [c]=>[e]
   ATP [cytoplasm] + H2O [cytoplasm] + L-tryptophan [cytoplasm] => H+ [cytoplasm] + ADP [cytoplasm] + phosphate [cytoplasm] + L-tryptophan [extracellular]
   Genes: KLMA_40244

16766. active diffusion: L-tryptophan [e]=>[c]
   ATP [cytoplasm] + H2O [cytoplasm] + L-tryptophan [extracellular] => H+ [cytoplasm] + ADP [cytoplasm] + phosphate [cytoplasm] + L-tryptophan [cytoplasm]
   Genes: KLMA_40245

16767. active diffusion: L-tryptophan [c]=>[e]
   ATP [cytoplasm] + H2O [cytoplasm] + L-tryptophan [cytoplasm] => H+ [cytoplasm] + ADP [cytoplasm] + phosphate [cytoplasm] + L-tryptophan [extracellular]
   Genes: KLMA_40245

16768. active diffusion: L-tryptophan [e]=>[c]
   ATP [cytoplasm] + H2O [cytoplasm] + L-tryptophan [extracellular] => H+ [cytoplasm] + ADP [cytoplasm] + phosphate [cytoplasm] + L-tryptophan [cytoplasm]
   Genes: KLMA_10653

16769. active diffusion: L-tryptophan [c]=>[e]
   ATP [cytoplasm] + H2O [cytoplasm] + L-tryptophan [cytoplasm] => H+ [cytoplasm] + ADP [cytoplasm] + phosphate [cytoplasm] + L-tryptophan [extracellular]
   Genes: KLMA_10653

16770. symport: H+, L-tryptophan [e]=>[c]
   H+ [extracellular] + L-tryptophan [extracellular] => H+ [cytoplasm] + L-tryptophan [cytoplasm]
   Genes: KLMA_50040

16771. antiport: H+ vs L-tryptophan [e]<=>[c]
   L-tryptophan [cytoplasm] + H+ [extracellular] => H+ [cytoplasm] + L-tryptophan [extracellular]
   Genes: KLMA_30001

16772. symport: H+, L-tryptophan [e]=>[c]
   H+ [extracellular] + L-tryptophan [extracellular] => H+ [cytoplasm] + L-tryptophan [cytoplasm]
   Genes: KLMA_10005

16773. antiport: H+ vs L-tryptophan [e]<=>[c]
   L-tryptophan [cytoplasm] + H+ [extracellular] => H+ [cytoplasm] + L-tryptophan [extracellular]
   Genes: KLMA_50001

16774. symport: H+, L-tryptophan [e]=>[c]
   H+ [extracellular] + L-tryptophan [extracellular] => H+ [cytoplasm] + L-tryptophan [cytoplasm]
   Genes: KLMA_20833

16775. antiport: H+ vs L-tryptophan [e]<=>[c]
   L-tryptophan [cytoplasm] + H+ [extracellular] => H+ [cytoplasm] + L-tryptophan [extracellular]
   Genes: KLMA_60558

16776. symport: H+, L-tryptophan [e]=>[c]
   H+ [extracellular] + L-tryptophan [extracellular] => H+ [cytoplasm] + L-tryptophan [cytoplasm]
   Genes: KLMA_50637

16777. antiport: H+ vs L-tryptophan [e]<=>[c]
   L-tryptophan [cytoplasm] + H+ [extracellular] => H+ [cytoplasm] + L-tryptophan [extracellular]
   Genes: KLMA_70001

16778. symport: H+, L-tryptophan [e]=>[c]
   H+ [extracellular] + L-tryptophan [extracellular] => H+ [cytoplasm] + L-tryptophan [cytoplasm]
   Genes: KLMA_10106

16779. antiport: H+ vs L-tryptophan [e]<=>[c]
   L-tryptophan [cytoplasm] + H+ [extracellular] => H+ [cytoplasm] + L-tryptophan [extracellular]
   Genes: KLMA_20366

16780. symport: H+, L-tryptophan [e]=>[c]
   H+ [extracellular] + L-tryptophan [extracellular] => H+ [cytoplasm] + L-tryptophan [cytoplasm]
   Genes: KLMA_60074

16781. antiport: H+ vs L-tryptophan [e]<=>[c]
   L-tryptophan [cytoplasm] + H+ [extracellular] => H+ [cytoplasm] + L-tryptophan [extracellular]
   Genes: KLMA_30073

16782. symport: H+, L-tryptophan [e]=>[c]
   H+ [extracellular] + L-tryptophan [extracellular] => H+ [cytoplasm] + L-tryptophan [cytoplasm]
   Genes: KLMA_10394

16783. antiport: H+ vs L-tryptophan [e]<=>[c]
   L-tryptophan [cytoplasm] + H+ [extracellular] => H+ [cytoplasm] + L-tryptophan [extracellular]
   Genes: KLMA_80416

16784. symport: H+, L-tryptophan [e]=>[c]
   H+ [extracellular] + L-tryptophan [extracellular] => H+ [cytoplasm] + L-tryptophan [cytoplasm]
   Genes: KLMA_10071

16785. antiport: H+ vs L-tryptophan [e]<=>[c]
   L-tryptophan [cytoplasm] + H+ [extracellular] => H+ [cytoplasm] + L-tryptophan [extracellular]
   Genes: KLMA_50233

16786. symport: H+, L-tryptophan [e]=>[c]
   H+ [extracellular] + L-tryptophan [extracellular] => H+ [cytoplasm] + L-tryptophan [cytoplasm]
   Genes: KLMA_80054

16787. antiport: H+ vs L-tryptophan [e]<=>[c]
   L-tryptophan [cytoplasm] + H+ [extracellular] => H+ [cytoplasm] + L-tryptophan [extracellular]
   Genes: KLMA_50232

16788. symport: H+, L-tryptophan [e]=>[c]
   H+ [extracellular] + L-tryptophan [extracellular] => H+ [cytoplasm] + L-tryptophan [cytoplasm]
   Genes: KLMA_30509

16789. antiport: H+ vs L-tryptophan [e]<=>[c]
   L-tryptophan [cytoplasm] + H+ [extracellular] => H+ [cytoplasm] + L-tryptophan [extracellular]
   Genes: KLMA_10532

16790. symport: H+, L-tryptophan [e]=>[c]
   H+ [extracellular] + L-tryptophan [extracellular] => H+ [cytoplasm] + L-tryptophan [cytoplasm]
   Genes: KLMA_10107

16791. antiport: H+ vs L-tryptophan [e]<=>[c]
   L-tryptophan [cytoplasm] + H+ [extracellular] => H+ [cytoplasm] + L-tryptophan [extracellular]
   Genes: KLMA_80174

16792. symport: H+, L-tryptophan [e]=>[c]
   H+ [extracellular] + L-tryptophan [extracellular] => H+ [cytoplasm] + L-tryptophan [cytoplasm]
   Genes: KLMA_70214

16793. antiport: H+ vs L-tryptophan [e]<=>[c]
   L-tryptophan [cytoplasm] + H+ [extracellular] => H+ [cytoplasm] + L-tryptophan [extracellular]
   Genes: KLMA_40096

16794. symport: H+, L-tryptophan [e]=>[c]
   H+ [extracellular] + L-tryptophan [extracellular] => H+ [cytoplasm] + L-tryptophan [cytoplasm]
   Genes: KLMA_30073

16795. antiport: H+ vs L-tryptophan [e]<=>[c]
   L-tryptophan [cytoplasm] + H+ [extracellular] => H+ [cytoplasm] + L-tryptophan [extracellular]
   Genes: KLMA_20544

16796. symport: H+, L-tryptophan [e]=>[c]
   H+ [extracellular] + L-tryptophan [extracellular] => H+ [cytoplasm] + L-tryptophan [cytoplasm]
   Genes: KLMA_80416

16797. antiport: H+ vs L-tryptophan [e]<=>[c]
   L-tryptophan [cytoplasm] + H+ [extracellular] => H+ [cytoplasm] + L-tryptophan [extracellular]
   Genes: KLMA_20151

16798. symport: H+, L-tryptophan [e]=>[c]
   H+ [extracellular] + L-tryptophan [extracellular] => H+ [cytoplasm] + L-tryptophan [cytoplasm]
   Genes: KLMA_30017

16799. antiport: H+ vs L-tryptophan [e]<=>[c]
   L-tryptophan [cytoplasm] + H+ [extracellular] => H+ [cytoplasm] + L-tryptophan [extracellular]
   Genes: KLMA_40084

16800. symport: H+, L-tryptophan [e]=>[c]
   H+ [extracellular] + L-tryptophan [extracellular] => H+ [cytoplasm] + L-tryptophan [cytoplasm]
   Genes: KLMA_60221

16801. antiport: H+ vs L-tryptophan [e]<=>[c]
   L-tryptophan [cytoplasm] + H+ [extracellular] => H+ [cytoplasm] + L-tryptophan [extracellular]
   Genes: KLMA_50139

16802. symport: H+, L-tryptophan [e]=>[c]
   H+ [extracellular] + L-tryptophan [extracellular] => H+ [cytoplasm] + L-tryptophan [cytoplasm]
   Genes: KLMA_50232

16803. antiport: H+ vs L-tryptophan [e]<=>[c]
   L-tryptophan [cytoplasm] + H+ [extracellular] => H+ [cytoplasm] + L-tryptophan [extracellular]
   Genes: KLMA_40123

16804. symport: H+, L-tryptophan [e]=>[c]
   H+ [extracellular] + L-tryptophan [extracellular] => H+ [cytoplasm] + L-tryptophan [cytoplasm]
   Genes: KLMA_30352

16805. antiport: H+ vs L-tryptophan [e]<=>[c]
   L-tryptophan [cytoplasm] + H+ [extracellular] => H+ [cytoplasm] + L-tryptophan [extracellular]
   Genes: KLMA_60074

16806. symport: H+, L-tryptophan [e]=>[c]
   H+ [extracellular] + L-tryptophan [extracellular] => H+ [cytoplasm] + L-tryptophan [cytoplasm]
   Genes: KLMA_50507

16807. antiport: H+ vs L-tryptophan [e]<=>[c]
   L-tryptophan [cytoplasm] + H+ [extracellular] => H+ [cytoplasm] + L-tryptophan [extracellular]
   Genes: KLMA_10789

16808. symport: H+, L-tryptophan [e]=>[c]
   H+ [extracellular] + L-tryptophan [extracellular] => H+ [cytoplasm] + L-tryptophan [cytoplasm]
   Genes: KLMA_10532

16809. antiport: H+ vs L-tryptophan [e]<=>[c]
   L-tryptophan [cytoplasm] + H+ [extracellular] => H+ [cytoplasm] + L-tryptophan [extracellular]
   Genes: KLMA_10394

16810. symport: H+, L-tryptophan [e]=>[c]
   H+ [extracellular] + L-tryptophan [extracellular] => H+ [cytoplasm] + L-tryptophan [cytoplasm]
   Genes: KLMA_10386

16811. antiport: H+ vs L-tryptophan [e]<=>[c]
   L-tryptophan [cytoplasm] + H+ [extracellular] => H+ [cytoplasm] + L-tryptophan [extracellular]
   Genes: KLMA_10071

16812. symport: H+, L-tryptophan [e]=>[c]
   H+ [extracellular] + L-tryptophan [extracellular] => H+ [cytoplasm] + L-tryptophan [cytoplasm]
   Genes: KLMA_70384

Subsystem: Transport